# De Novo Triacylglycerol Biosynthesis TG(20:0/i-21:0/a-13:0) (SMP0034343, PW035245)

Organism: Homo sapiens
Category: Metabolite Pathway / Metabolic

## Summary
A triglyceride (TG, triacylglycerol, TAG, or triacylglyceride) is an ester derived from glycerol and three fatty acids. Triglycerides are the main constituents of body fat in humans and other animals, as well as vegetable fat. They are also present in the blood to enable the bidirectional transference of adipose fat and blood glucose from the liver, and are a major component of human skin oils. (Wikipedia) De novo biosynthesis of triglycerides is also known as the phosphatidic acid pathway, and it is mainly associated with the liver and adipose tissue. All membrane-localized enzymes are coloured dark green in the image. First, dihydroxyacetone phosphate (or glycerone phosphate) from glycolysis is used by the cytosolic enzyme glycerol-3-phosphate dehydrogenase [NAD(+)] to synthesize sn-glycerol 3-phosphate. Second, the mitochondrial outer membrane enzyme glycerol-3-phosphate acyltransferase esterifies an acyl-group to the sn-1 position of sn-glycerol 3-phosphate to form 1-acyl-sn-glycerol 3-phosphate (lysophosphatidic acid or LPA). The next three steps are localized to the endoplasmic reticulum membrane. The enzyme 1-acyl-sn-glycerol-3-phosphate acyltransferase converts LPA into phosphatidic acid (1,2-diacyl-sn-glycerol 3-phosphate) by esterifying an acyl-group to the sn-2 position of the glycerol backbone. Next, magnesium-dependent phosphatidate phosphatase catalyzes the conversion of phosphatidic acid into diacylglycerol. Last, the enzyme diacylglycerol O-acyltransferase synthesizes triacylglycerol from diacylglycerol and a fatty acyl-CoA.

## Reactions
1. NADH + Dihydroxyacetone phosphate + Hydrogen Ion => NAD + Glycerol 3-phosphate; enzyme: Glycerol-3-phosphate dehydrogenase [NAD(+)], cytoplasmic (GPD1)
2. Eicosanoyl-CoA + Glycerol 3-phosphate => Coenzyme A + LPA(20:0/0:0); enzyme: Glycerol-3-phosphate acyltransferase 1, mitochondrial (GPAM)
3. LPA(20:0/0:0) + Isoheneicosanoyl-CoA => Coenzyme A + PA(20:0/i-21:0); enzyme: 1-acyl-sn-glycerol-3-phosphate acyltransferase alpha (AGPAT1)
4. Water + PA(20:0/i-21:0) => DG(20:0/i-21:0/0:0) + Phosphate; enzyme: Phosphatidate phosphatase LPIN1 (LPIN1)
5. Anteisotridecanoyl-CoA + DG(20:0/i-21:0/0:0) => Coenzyme A + TG(20:0/i-21:0/a-13:0); enzyme: Diacylglycerol O-acyltransferase 1 (DGAT1)

## Linked pathways
Glycolysis via Dihydroxyacetone phosphate

## Proteins
Glycerol-3-phosphate acyltransferase 1, mitochondrial (GPAM, Q9HCL2); Glycerol-3-phosphate dehydrogenase [NAD(+)], cytoplasmic (GPD1, P21695); 1-acyl-sn-glycerol-3-phosphate acyltransferase alpha (AGPAT1, Q99943); Diacylglycerol O-acyltransferase 1 (DGAT1, O75907); Phosphatidate phosphatase LPIN1 (LPIN1, Q14693)

## Metabolites
Anteisotridecanoyl-CoA; Coenzyme A; DG(20:0/i-21:0/0:0); Dihydroxyacetone phosphate; Eicosanoyl-CoA; Glycerol 3-phosphate; Hydrogen Ion; Isoheneicosanoyl-CoA; LPA(20:0/0:0); NAD; NADH; PA(20:0/i-21:0); Phosphate; TG(20:0/i-21:0/a-13:0); Water

## References
PMID 18238778, PMID 21873652, PMID 16214399, PMID 8944226, PMID 24549054, PMID 7772607, PMID 14702039, PMID 17974005